One subsystem of GCF_964065435.1_Pediococcus_parvulus_CIRM-BIA2501_protein_gapfilled_noO2_appliedMedium (Shinzen31/content), a genome-scale metabolic model of an organism or community that the file does not name: 13 reactions and 12 genes.
The model file names no subsystems; reactions are grouped by the subsystem or pathway that their identifiers have in BiGG, VMH, KEGG or MetaCyc, so a group may be only a fragment of its pathway.

1. UDP-N-acetylmuramate:NADP+ oxidoreductase, EC 1.1.1.158, 1.3.1.98
   UDP-MurNAc + NADP ⇌ UDP-N-acetylglucosamine enolpyruvate + NADPH + H+  (cytosol)
   Genes: WP_068808210.1

2. D-Glucosamine 1-phosphate 1,6-phosphomutase, EC 5.4.2.10
   D-Glucosamine1-phosphate ⇌ D-Glucosamine phosphate  (cytosol)
   Genes: WP_367364986.1 or WP_367364996.1

3. N-Acetyl-D-glucosamine-6-phosphate amidohydrolase, EC 3.5.1.25
   N-Acetyl-D-glucosamine 6-phosphate + H2O ⇌ Acetate + D-Glucosamine phosphate  (cytosol)
   Genes: WP_057784637.1 or WP_367365313.1

4. D-glucosamine-6-phosphate aminohydrolase (ketol isomerizing), EC 3.5.99.6
   H2O + D-Glucosamine phosphate → NH3 + D-fructose-6-phosphate  (cytosol)
   Genes: WP_068806163.1

5. N-acetylmuramate 6-phosphate hydro-lyase (N-acetyl-D-glucosamine 6-phosphate forming), EC 4.2.1.126
   MurNAc 6-phosphate + H2O ⇌ D-Lactate + H+ + N-Acetyl-D-glucosamine 6-phosphate  (cytosol)
   Genes: WP_057784999.1

6. Acetyl-CoA:D-glucosamine-1-phosphate N-acetyltransferase, EC 2.3.1.157
   Acetyl-CoA + D-Glucosamine1-phosphate → N-Acetyl-D-glucosamine1-phosphate + CoA + H+  (cytosol)
   Genes: WP_057784911.1 and WP_057784911.1

7. UTP:N-acetyl-alpha-D-glucosamine-1-phosphate uridylyltransferase, EC 2.7.7.23
   UTP + N-Acetyl-D-glucosamine1-phosphate → PPi + UDP-N-acetylglucosamine  (cytosol)
   Genes: WP_057784911.1 and WP_057784911.1

8. UDP-N-acetyl-D-glucosamine 2-epimerase, EC 3.2.1.183, 5.1.3.14
   H2O + UDP-N-acetylglucosamine → N-Acetyl-D-mannosamine + UDP  (cytosol)
   Genes: WP_057784576.1

9. ATP:N-acyl-D-mannosamine 6-phosphotransferase, EC 2.7.1.60
   ATP + N-Acetyl-D-mannosamine → N-Acetylmannosamine 6-phosphate + ADP + H+  (cytosol)
   Genes: WP_367365174.1

10. UDP-N-acetyl-D-glucosamine 2-epimerase, EC 5.1.3.14
   UDP-N-acetylglucosamine ⇌ UDP-N-acetyl-D-mannosamine  (cytosol)
   Genes: WP_057784576.1

11. Phosphoenolpyruvate:UDP-N-acetyl-D-glucosamine 1-carboxyvinyl-transferase, EC 2.5.1.7
   UDP-N-acetylglucosamine + Phosphoenolpyruvate → Phosphate + UDP-N-acetylglucosamine enolpyruvate  (cytosol)
   Genes: WP_068808101.1 or WP_057783596.1

12. UDP-N-acetyl-D-glucosamine 4-epimerase, EC 5.1.3.2, 5.1.3.7
   UDP-N-acetylglucosamine ⇌ UDP-N-acetyl-D-galactosamine  (cytosol)

13. UDP-N-acetyl-D-glucosamine:chitin 4-beta-N-acetylglucosaminyl-transferase, EC 2.4.1.16
   UDP → UDP-N-acetylglucosamine  (cytosol)

Subsystem: Amino sugar and nucleotide sugar metabolism